Organism: Saccharomyces cerevisiae S288C
Source: YMDB

Proteins
Probable 1-acyl-sn-glycerol-3-phosphate acyltransferase (SLC1, YDL052C, P33333); Glycerol-3-phosphate O-acyltransferase 1 (GPT1, YBL011W, P32784); Glycerol-3-phosphate O-acyltransferase 2 (GPT2, YKR067W, P36148); Lysophospholipid acyltransferase (ALE1, YOR175C, Q08548); CDP-diacylglycerol--glycerol-3-phosphate 3-phosphatidyltransferase (PGS1, YCL004W, P25578); Phosphatidate cytidylyltransferase (CDS1, YBR029C, P38221); Cardiolipin synthase (CRD1, YDL142C, Q07560); Lipase 5 (TGL5, YOR081C, Q12043); Lipase 4 (TGL4, YKR089C, P36165); Phosphatidylglycerophosphatase GEP4, mitochondrial (GEP4, YHR100C, P38812); Taz1p (N1NWI7); Cld1p (N1P9W4); Mitochondrial distribution and morphology protein 35 (MDM35, YKL053C-A, O60200); Mitochondrial distribution and morphology protein 10 (MDM10, YAL010C, P18409); Maintenance of mitochondrial morphology protein 1 (MMM1, YLL006W, P41800); Mitochondrial distribution and morphology protein 34 (MDM34, YGL219C, P53083); Phosphatidate cytidylyltransferase, mitochondrial (TAM41, YGR046W, P53230); Protein UPS1, mitochondrial (UPS1, YLR193C, Q05776); Lysophosphatidic acid:oleoyl-CoA acyltransferase 1 (LOA1, YPR139C, Q06508); Mitochondrial distribution and morphology protein 12 (MDM12, YOL009C, Q92328)

Metabolites
Coenzyme A; Glycerol 3-phosphate; Pyrophosphate; LPA(16:0/0:0); Cytidine triphosphate; Palmityl-CoA; Dihydroxyacetone phosphate; Cytidine monophosphate; NADPH; NADP; hexadec-2-enoyl-CoA; palmitoyl-CoA; hydron; water; phosphate; PA(16:0/16:1(9Z)); CL(14:0/16:1(11Z)/18:1(9Z)/20:1(13Z)); 1-MLCL(0:0/16:0/16:0/16:0); 2-MLCL(16:0/16:0/16:0/0:0); CDP-DG(14:0/16:1(11Z)); CDP-DG(18:1(9Z)/20:1(13Z)); PA(14:0/16:1(11Z)); PGP(14:0/16:1(11Z)); PG(14:0/16:1(11Z)); Glycerone phosphate

Reactions of these enzymes among the pathway's metabolites
1. PA(14:0/16:1(11Z)) + Hydrogen Ion + Cytidine triphosphate => Pyrophosphate + CDP-DG(14:0/16:1(11Z)); enzyme: Phosphatidate cytidylyltransferase (CDS1), Phosphatidate cytidylyltransferase, mitochondrial (TAM41)
2. CDP-DG(14:0/16:1(11Z)) + Glycerol 3-phosphate => PGP(14:0/16:1(11Z)) + Hydrogen Ion + Cytidine monophosphate; enzyme: CDP-diacylglycerol--glycerol-3-phosphate 3-phosphatidyltransferase (PGS1)
3. PGP(14:0/16:1(11Z)) + Water => Phosphate + PG(14:0/16:1(11Z)); enzyme: Phosphatidylglycerophosphatase GEP4, mitochondrial (GEP4)
4. PG(14:0/16:1(11Z)) + CDP-DG(18:1(9Z)/20:1(13Z)) => Cytidine monophosphate + Hydrogen Ion + CL(14:0/16:1(11Z)/18:1(9Z)/20:1(13Z)); enzyme: Cardiolipin synthase (CRD1)
5. CL(14:0/16:1(11Z)/18:1(9Z)/20:1(13Z)) => 1-MLCL(0:0/16:0/16:0/16:0); enzyme: Cld1p (N1P9W4)
6. 2-MLCL(16:0/16:0/16:0/0:0) => CL(14:0/16:1(11Z)/18:1(9Z)/20:1(13Z)); enzyme: Taz1p (N1NWI7)

Pathway: Cardiolipin Biosynthesis CL(14:0/16:1(11Z)/18:1(9Z)/20:1(13Z)) (PW009121)